One subsystem of Path2Models BMID000000141608, a genome-scale metabolic model of Desulfovibrio magneticus (strain ATCC 700980 / DSM 13731 / RS-1): 34 reactions and 59 genes.
The model assigns no subsystems; reactions are grouped by the KEGG pathway of their KEGG reaction, so a group may be only a fragment of its pathway. Arrows are two-way because the pipeline did not curate directions.

reaction | equation | compartment | EC | gene rule | PMID
Acetyl-CoA:carbon-dioxide ligase (ADP-forming) | H(+) + malonyl-CoA(5-) + ADP + phosphate <=> acetyl-CoA(4-) + ATP + bicarbonate | intracellular | 6.4.1.2 | DMR_12710 | -
Pyruvate:carbon-dioxide ligase (ADP-forming) | pyruvate + ATP + bicarbonate <=> H(+) + oxaloacetate + ADP + phosphate | intracellular | 6.4.1.1 | DMR_28100 or MetaCyc_GHJL_2839_MONOMER | -
ATP:oxaloacetate carboxy-lyase (transphosphorylating;phosphoenolpyruvate-forming) | CO(2) + ADP + phosphoenolpyruvate <=> ATP + oxaloacetate | intracellular | 4.1.1.49 | DMR_26700 | -
phosphate:oxaloacetate carboxy-lyase (adding phosphate;phosphoenolpyruvate-forming) | H(+) + oxaloacetate + phosphate <=> CO(2) + H2O + phosphoenolpyruvate | intracellular | 4.1.1.31 | DMR_26700 | -
pyruvate:thiamin diphosphate acetaldehydetransferase (decarboxylating) | H(+) + H(+) + pyruvate + Thiamine diphosphate <=> CO(2) + 2-Hydroxyethyl-ThPP | intracellular | 1.2.4.1, 2.2.1.6, 4.1.1.1 | DMR_p1_00300 or DMR_p1_00310 or DMR_21830 or DMR_21840 or DMR_34170 or DMR_34180 or DMR_31800 or MetaCyc_GHJL_2655_MONOMER | -
R03270 | H(+) + [Dihydrolipoyllysine-residue acetyltransferase] S-acetyldihydrolipoyllysine + Thiamine diphosphate <=> 2-Hydroxyethyl-ThPP + Enzyme N6-(lipoyl)lysine | intracellular | 1.2.4.1 | DMR_p1_00300 or DMR_p1_00310 or DMR_31800 | -
enzyme N6-(dihydrolipoyl)lysine:NAD+ oxidoreductase | H(+) + NADH(2-) + Enzyme N6-(lipoyl)lysine <=> dihydrolipoylprotein + NAD(+) | intracellular | 1.8.1.4 | DMR_31800 or DMR_07360 or DMR_07370 or DMR_07380 or DMR_07390 or DMR_18760 or DMR_18770 or DMR_18780 or DMR_p1_00300 or DMR_p1_00310 | -
acetyl-CoA:enzyme N6-(dihydrolipoyl)lysine S-acetyltransferase | dihydrolipoylprotein + acetyl-CoA(4-) <=> CoA + [Dihydrolipoyllysine-residue acetyltransferase] S-acetyldihydrolipoyllysine | intracellular | 2.3.1.12 | DMR_31800 or DMR_p1_00300 or DMR_p1_00310 | -
(S)-malate:NAD+ oxidoreductase (decarboxylating) | NAD(+) + (S)-malate <=> NADH(2-) + CO(2) + pyruvate | intracellular | 1.1.1.38, 1.1.1.39, 1.1.1.40, 4.1.1.3 | DMR_34340 | -
(S)-Malate:NADP+ oxidoreductase(oxaloacetate-decarboxylating) | CO(2) + pyruvate + NADPH <=> NADP(+) + (S)-malate | intracellular | 1.1.1.38, 1.1.1.39, 1.1.1.40, 4.1.1.3 | DMR_34340 | -
(S)-malate hydro-lyase (fumarate-forming) | H2O + fumarate(2-) <=> (S)-malate | intracellular | 4.2.1.2 | DMR_05730 or DMR_05740 or DMR_17240 or DMR_34300 or DMR_34310 or MetaCyc_GHJL_579_MONOMER or MetaCyc_GHJL_1742_MONOMER or MetaCyc_GHJL_3475_MONOMER | -
acetyl-CoA:glyoxylate C-acetyltransferase (thioester-hydrolysing, carboxymethyl-forming) | H2O + acetyl-CoA(4-) + glyoxylate <=> H(+) + CoA + (S)-malate | intracellular | 2.3.3.9, 4.1.3.2 | DMR_26930 or MetaCyc_GHJL_2722_MONOMER | -
(S)-malate:NAD+ oxidoreductase | H(+) + NADH(2-) + oxaloacetate <=> NAD(+) + (S)-malate | intracellular | 1.1.1.299, 1.1.1.37, 1.1.1.38 | - | -
Acetaldehyde:NAD+ oxidoreductase | H2O + acetaldehyde + NAD(+) <=> 2 H(+) + NADH(2-) + acetate | intracellular | 1.17.1.4, 1.2.1.18, 1.2.1.19, 1.2.1.21, 1.2.1.22, 1.2.1.24, 1.2.1.28, 1.2.1.3, 1.2.1.31, 1.2.1.32, 1.2.1.36, 1.2.1.39, 1.2.1.41, 1.2.1.46, 1.2.1.47, 1.2.1.48, 1.2.1.5, 1.2.1.69, 1.2.1.8, 1.5.1.12 | MetaCyc_GHJL_3994_MONOMER | -
ATP:acetate adenylyltransferase | H(+) + acetate + ATP <=> diphosphate(3-) + acetyl AMP | intracellular | 6.2.1.1 | DMR_06660 or DMR_17770 or DMR_19670 | -
acetyl adenylate:CoA acetyltransferase | H(+) + AMP + acetyl-CoA(4-) <=> CoA + acetyl AMP | intracellular | 6.2.1.1 | DMR_06660 or DMR_17770 or DMR_19670 | -
Acetyl phosphate phosphohydrolase | H2O + acetyl phosphate(2-) <=> H(+) + acetate + phosphate | intracellular | 3.6.1.7 | DMR_44660 | -
Acetate:CoA ligase (ADP-forming) | CoA + acetate + ATP <=> acetyl-CoA(4-) + ADP + phosphate | intracellular | 6.2.1.13 | DMR_06660 or DMR_17770 or DMR_19670 or MetaCyc_GHJL_673_MONOMER | -
acetyl-CoA:3-methyl-2-oxobutanoate C-acetyltransferase (thioester-hydrolysing, carboxymethyl-forming) | H2O + acetyl-CoA(4-) + 3-methyl-2-oxobutanoate <=> H(+) + CoA + (2S)-2-isopropylmalate(2-) | intracellular | 2.3.3.13, 4.1.3.12 | DMR_15980 or DMR_17880 or MetaCyc_GHJL_1612_MONOMER | -
Acetyl-CoA:formate C-acetyltransferase | CoA + pyruvate <=> acetyl-CoA(4-) + formate | intracellular | 1.97.1.4, 2.3.1.54 | DMR_14270 or DMR_31800 or DMR_p1_00300 or DMR_p1_00310 or MetaCyc_GHJL_1438_MONOMER | -
pyruvate:ferredoxin 2-oxidoreductase (CoA-acetylating) | H(+) + CO(2) + reduced ferredoxin + acetyl-CoA(4-) <=> CoA + oxidized ferredoxin + pyruvate | intracellular | 1.2.7.-, 1.2.7.1 | DMR_14270 or DMR_31800 or DMR_p1_00300 or DMR_p1_00310 or DMR_20070 | -
ATP:pyruvate 2-O-phosphotransferase | pyruvate + ATP <=> H(+) + ADP + phosphoenolpyruvate | intracellular | 2.7.1.40 | DMR_05180 or DMR_17070 or DMR_28090 or DMR_35020 or DMR_37260 or DMR_38720 or DMR_42440 or MetaCyc_GHJL_524_MONOMER | -
ATP:pyruvate,water phosphotransferase | H2O + pyruvate + ATP <=> 2 H(+) + AMP + phosphoenolpyruvate + phosphate | intracellular | 2.7.9.2 | DMR_28090 or DMR_35020 or DMR_37260 or DMR_38720 or DMR_42440 or DMR_05180 or MetaCyc_GHJL_2838_MONOMER | -
NTP:pyruvate O2-phosphotransferase | pyruvate + ribonucleoside triphosphate <=> ribonucleoside diphosphate + phosphoenolpyruvate | intracellular | 2.7.1.40 | DMR_05180 or DMR_28090 or DMR_35020 or DMR_37260 or DMR_38720 or DMR_42440 | -
GTP:oxaloacetate carboxy-lyase (adding GTP;phosphoenolpyruvate-forming) | H(+) + oxaloacetate + GTP <=> CO(2) + GDP(2-) + phosphoenolpyruvate | intracellular | 4.1.1.32 | DMR_26700 | -
ITP:oxaloacetate carboxy-lyase (adding ITP; phosphoenolpyruvate-forming) | H(+) + CO(2) + phosphoenolpyruvate + IDP <=> ITP(3-) + oxaloacetate | intracellular | 4.1.1.32, 4.1.1.49 | DMR_26700 | -
oxaloacetate carboxy-lyase (pyruvate-forming) | H(+) + oxaloacetate <=> CO(2) + pyruvate | intracellular | 1.1.1.38, 1.1.1.40, 4.1.1.-, 4.1.1.3 | DMR_28100 | -
(R)-Lactate:NAD+ oxidoreductase | H(+) + NADH(2-) + pyruvate <=> (R)-lactate + NAD(+) | intracellular | 1.1.1.28 | MetaCyc_GHJL_653_MONOMER | -
acetaldehyde:NAD+ oxidoreductase (CoA-acetylating) | H(+) + NADH(2-) + acetyl-CoA(4-) <=> CoA + acetaldehyde + NAD(+) | intracellular | 1.2.1.10 | MetaCyc_GHJL_3994_MONOMER | -
Acetaldehyde:NADP+ oxidoreductase | H2O + NADP(+) + acetaldehyde <=> 2 H(+) + acetate + NADPH | intracellular | 1.2.1.3, 1.2.1.4, 1.2.1.5 | - | -
ATP:acetate phosphotransferase | acetyl phosphate(2-) + ADP <=> acetate + ATP | intracellular | 2.7.2.1, 2.7.2.15 | MetaCyc_GHJL_3802_MONOMER | -
(S)-Lactate:NAD+ oxidoreductase | H(+) + NADH(2-) + pyruvate <=> (S)-lactate + NAD(+) | intracellular | 1.1.1.27 | - | -
acetyl-CoA:phosphate acetyltransferase | CoA + acetyl phosphate(2-) <=> acetyl-CoA(4-) + phosphate | intracellular | 2.3.1.8 | - | -
Succinate:ubiquinone oxidoreductase | succinate(2-) + Ubiquinone <=> Ubiquinol + fumarate(2-) | intracellular | 1.3.5.1 | DMR_05760 or DMR_05770 or DMR_05780 or DMR_34270 or DMR_34280 or DMR_34290 | -

Genes: DMR_p1_00300, DMR_p1_00310, DMR_21830, DMR_21840, DMR_34170, DMR_34180, DMR_31800, MetaCyc_GHJL_2655_MONOMER, DMR_05180, DMR_17070, DMR_28090, DMR_35020, DMR_37260, DMR_38720, DMR_42440, MetaCyc_GHJL_524_MONOMER, DMR_07360, DMR_07370, DMR_07380, DMR_07390, DMR_18760, DMR_18770, DMR_18780, DMR_26700, DMR_05730, DMR_05740, DMR_17240, DMR_34300, DMR_34310, MetaCyc_GHJL_579_MONOMER, MetaCyc_GHJL_1742_MONOMER, MetaCyc_GHJL_3475_MONOMER, DMR_28100, MetaCyc_GHJL_2839_MONOMER, DMR_15980, DMR_17880, MetaCyc_GHJL_1612_MONOMER, MetaCyc_GHJL_2838_MONOMER, DMR_14270, MetaCyc_GHJL_1438_MONOMER, DMR_34340, DMR_26930, MetaCyc_GHJL_2722_MONOMER, DMR_06660, DMR_17770, DMR_19670, DMR_12710, DMR_44660, DMR_20070, MetaCyc_GHJL_673_MONOMER, DMR_05760, DMR_05770, DMR_05780, DMR_34270, DMR_34280, DMR_34290, MetaCyc_GHJL_3994_MONOMER, MetaCyc_GHJL_653_MONOMER, MetaCyc_GHJL_3802_MONOMER

Subsystem: Pyruvate metabolism